One subsystem of SRR9275463.asm1 (Gibbons-Lab/2021_microbiome_course_data), a genome-scale metabolic model of an organism or community that the file does not name: 7 reactions and 12 genes.
The model file names no subsystems; reactions are grouped by the subsystem or pathway that their identifiers have in BiGG, VMH, KEGG or MetaCyc, so a group may be only a fragment of its pathway.

1. Alanine racemase, EC 5.1.1.1
   L-Alanine ⇌ D-Alanine  (cytosol)
   Genes: k141_24_3 or k141_30_4

2. L-alanine transaminase, EC 2.6.1.2
   2-Oxoglutarate + L-Alanine ⇌ L-Glutamate + Pyruvate  (cytosol)
   Genes: k141_20_5 or k141_54_73 or k141_69_44 or k141_77_82

3. Aspartate transaminase, EC 2.6.1.1
   2-Oxoglutarate + L-Aspartate ⇌ L-Glutamate + Oxaloacetate  (cytosol)
   Genes: k141_20_5 or k141_54_168 or k141_54_73 or k141_69_44 or k141_77_197

4. L-asparaginase, EC 3.5.1.1, 3.5.1.38, 3.5.5.4
   L-Asparagine + H2O → L-Aspartate + Ammonium  (cytosol)
   Genes: k141_42_163 or k141_78_12

5. Asparagine synthase (glutamine-hydrolysing), EC 6.3.5.4
   L-Aspartate + ATP + L-Glutamine + H2O → AMP + L-Asparagine + L-Glutamate + H+ + Diphosphate  (cytosol)
   Genes: k141_78_12

6. L-aspartate oxidase, EC 1.4.3.16, 1.4.3.2
   L-Aspartate + H2O + O2 → Hydrogen peroxide + Ammonium + Oxaloacetate  (cytosol)
   Genes: k141_2_95

7. L-aspartase, EC 4.3.1.1
   L-Aspartate → Fumarate + Ammonium  (cytosol)
   Genes: k141_35_103

Subsystem: Alanine and Aspartate Metabolism